P3_D2 (Mvgnu/glyclact): Transport (part 2 of 2)
Organism: an organism or community that the file does not name
195 reactions and 193 genes.
The model file names no subsystems; reactions are grouped by the subsystem or pathway that their identifiers have in BiGG, VMH, KEGG or MetaCyc, so a group may be only a fragment of its pathway.

- L-Cysteate [extracellular space] + ATP [cytosol] + H2O [cytosol] -> L-Cysteate [cytosol] + ADP [cytosol] + H+ [cytosol] + Phosphate [cytosol]. Cysteate transport via ABC system, encoded by HCFLCFEL_00957 and HCFLCFEL_02188.
- ATP [cytosol] + H2O [cytosol] + L-Leucine [extracellular space] -> ADP [cytosol] + H+ [cytosol] + L-Leucine [cytosol] + Phosphate [cytosol]. L-leucine transport via ABC system, encoded by HCFLCFEL_00051 or HCFLCFEL_01373 or (HCFLCFEL_03682 and HCFLCFEL_03683).
- L-Leucine [periplasm] + Sodium [periplasm] <-> L-Leucine [cytosol] + Sodium [cytosol]. L-leucine transport in via sodium symport, no gene assigned.
- ATP [cytosol] + H2O [cytosol] + Laminaribiose [extracellular space] -> ADP [cytosol] + H+ [cytosol] + Laminaribiose [cytosol] + Phosphate [cytosol]. Laminoribiose transport via ABC-transporter, encoded by (HCFLCFEL_00138 and HCFLCFEL_01808) or (HCFLCFEL_00090 and HCFLCFEL_03688 and HCFLCFEL_03807).
- ATP [cytosol] + H2O [cytosol] + Lysine-glutamine-glycine tripeptide [extracellular space] -> ADP [cytosol] + H+ [cytosol] + Lysine-glutamine-glycine tripeptide [cytosol] + Phosphate [cytosol]. Tripeptide transport, encoded by HCFLCFEL_03424.
- H+ [extracellular space] + L-Lysine [cytosol] -> H+ [cytosol] + L-Lysine [extracellular space]. L lysine transport out via proton antiport reversible, encoded by HCFLCFEL_01916.
- ATP [cytosol] + H2O [cytosol] + Maltoheptaose [extracellular space] -> ADP [cytosol] + H+ [cytosol] + Maltoheptaose [cytosol] + Phosphate [cytosol]. MALTHPabc, encoded by HCFLCFEL_00264 and HCFLCFEL_02927 and HCFLCFEL_03268.
- ATP [cytosol] + H2O [cytosol] + Maltohexaose [extracellular space] -> ADP [cytosol] + H+ [cytosol] + Maltohexaose [cytosol] + Phosphate [cytosol]. Maltohexaose transport via ABC system, encoded by HCFLCFEL_01809.
- ATP [cytosol] + H2O [cytosol] + Maltotriose [extracellular space] -> ADP [cytosol] + H+ [cytosol] + Maltotriose [cytosol] + Phosphate [cytosol]. Maltotriose transport via ABC system (EC 3.6.3), encoded by HCFLCFEL_01809 or (HCFLCFEL_00138 and HCFLCFEL_00364) or (HCFLCFEL_00138 and HCFLCFEL_01808).
- ATP [cytosol] + H2O [cytosol] + Maltose [extracellular space] -> ADP [cytosol] + H+ [cytosol] + Maltose [cytosol] + Phosphate [cytosol]. Maltose transport via ABC system (EC 3.6.3.19), encoded by HCFLCFEL_00136 or HCFLCFEL_01809 or HCFLCFEL_02536 or (HCFLCFEL_00138 and HCFLCFEL_00364) or (HCFLCFEL_00138 and HCFLCFEL_01808) or (HCFLCFEL_02537 and HCFLCFEL_03251) or (HCFLCFEL_00264 and HCFLCFEL_02927 and HCFLCFEL_03268) or (HCFLCFEL_00668 and HCFLCFEL_02468 and HCFLCFEL_02546) or (HCFLCFEL_00027 and HCFLCFEL_00028 and HCFLCFEL_00202 and HCFLCFEL_02060).
- Maltose [extracellular space] + Phosphoenolpyruvate [cytosol] -> Maltose 6'-phosphate [cytosol] + Pyruvate [cytosol]. Maltose transport via PEP:Pyr PTS, encoded by HCFLCFEL_03399.
- H+ [extracellular space] + L-Malate [extracellular space] -> H+ [cytosol] + L-Malate [cytosol]. L malate reversible transport via proton symport, encoded by HCFLCFEL_01241.
- L-Malate [extracellular space] + Sodium [extracellular space] -> L-Malate [periplasm] + Sodium [periplasm]. Na+/malate symporter, no gene assigned.
- H+ [extracellular space] + D-Mannose 1-phosphate [extracellular space] <-> H+ [cytosol] + D-Mannose 1-phosphate [cytosol]. MAN1P transport inout via proton symport, no gene assigned.
- ATP [cytosol] + H2O [cytosol] + Mannobiose (beta-1,4) [extracellular space] -> ADP [cytosol] + H+ [cytosol] + Mannobiose (beta-1,4) [cytosol] + Phosphate [cytosol]. Mannobiose transport via ABC transporter, encoded by (HCFLCFEL_03687 and HCFLCFEL_03688 and HCFLCFEL_03807) or (HCFLCFEL_03115 and HCFLCFEL_03687 and HCFLCFEL_03688 and HCFLCFEL_03807).
- ATP [cytosol] + H2O [cytosol] + Mannotriose (beta-1,4) [extracellular space] -> ADP [cytosol] + H+ [cytosol] + Mannotriose (beta-1,4) [cytosol] + Phosphate [cytosol]. Mannotriose transport via ABC transporter, encoded by HCFLCFEL_03687 and HCFLCFEL_03688 and HCFLCFEL_03807.
- D-Mannose [extracellular space] + Phosphoenolpyruvate [cytosol] -> D-Mannose 6-phosphate [cytosol] + Pyruvate [cytosol]. D-mannose transport via PEP:Pyr PTS, encoded by HCFLCFEL_03399.
- ATP [cytosol] + H2O [cytosol] + Melibiose [extracellular space] -> ADP [cytosol] + H+ [cytosol] + Melibiose [cytosol] + Phosphate [cytosol]. Melibiose transport via ABC system (import), encoded by HCFLCFEL_00138 and HCFLCFEL_01808.
- ATP [cytosol] + H2O [cytosol] + L-Methionine Sulfoxide [extracellular space] -> ADP [cytosol] + H+ [cytosol] + L-Methionine Sulfoxide [cytosol] + Phosphate [cytosol]. L-Methionine S-oxide transport via ABC system, encoded by HCFLCFEL_03138.
- ATP [cytosol] + H2O [cytosol] + L-methionine-R-sulfoxide [extracellular space] -> ADP [cytosol] + H+ [cytosol] + L-methionine-R-sulfoxide [cytosol] + Phosphate [cytosol]. L-Methionine R-oxide transport via ABC system, encoded by HCFLCFEL_03138.
- ATP [cytosol] + H2O [cytosol] + L methionine R oxide [extracellular space] -> ADP [cytosol] + H+ [cytosol] + L methionine R oxide [cytosol] + Phosphate [cytosol]. L methionine R oxide transport via ABC system, encoded by HCFLCFEL_03139.
- ATP [cytosol] + H2O [cytosol] + L Methionine S oxide [extracellular space] -> ADP [cytosol] + H+ [cytosol] + L Methionine S oxide [cytosol] + Phosphate [cytosol]. L methionine S oxide transport via ABC system, encoded by HCFLCFEL_03139.
- ATP [cytosol] + H2O [cytosol] + L-Methionine [extracellular space] -> ADP [cytosol] + H+ [cytosol] + L-Methionine [cytosol] + Phosphate [cytosol]. L-methionine transport via ABC system, encoded by HCFLCFEL_00051 or HCFLCFEL_01373 or HCFLCFEL_03138 or HCFLCFEL_03139 or HCFLCFEL_03140 or (HCFLCFEL_03138 and HCFLCFEL_03139) or (HCFLCFEL_03139 and HCFLCFEL_03140) or (HCFLCFEL_03138 and HCFLCFEL_03139 and HCFLCFEL_03140).
- Magnesium [cytosol] <-> Magnesium [extracellular space]. Magnesium transport in/out via permease (no H+), encoded by HCFLCFEL_00319 or HCFLCFEL_01294 or HCFLCFEL_01334 or HCFLCFEL_03774.
- D-Mannitol 1-phosphate [extracellular space] <-> D-Mannitol 1-phosphate [cytosol]. D-Mannitol 1-phosphate transport (transport mechanism unknown - evidence from biolog data), no gene assigned.
- D-Mannitol [extracellular space] + Phosphoenolpyruvate [cytosol] -> D-Mannitol 1-phosphate [cytosol] + Pyruvate [cytosol]. Mannitol transport via PEP:Pyr PTS, encoded by (HCFLCFEL_03399 and HCFLCFEL_03400) or (HCFLCFEL_03179 and HCFLCFEL_03396 and HCFLCFEL_03399).
- ATP [cytosol] + H2O [cytosol] + Methanesulfonate [extracellular space] -> ADP [cytosol] + H+ [cytosol] + Methanesulfonate [cytosol] + Phosphate [cytosol]. Methanesulfonate transport via ABC system, encoded by HCFLCFEL_00957 and HCFLCFEL_02188.
- Potassium [periplasm] + Sodium [periplasm] -> Potassium [cytosol] + Sodium [cytosol]. Potassium/sodium symport system (periplasm), encoded by HCFLCFEL_00084.
- ATP [cytosol] + H2O [cytosol] + Nickel [extracellular space] -> ADP [cytosol] + H+ [cytosol] + Nickel [cytosol] + Phosphate [cytosol]. Nickel transport via ABC system (EC 3.6.3.24), encoded by (HCFLCFEL_00524 and HCFLCFEL_02566) or (HCFLCFEL_02341 and HCFLCFEL_02567 and HCFLCFEL_02746 and HCFLCFEL_03096).
- Phenylethyl alcohol [cytosol] <-> Phenylethyl alcohol [extracellular space]. Phenylethylalcohol transport, no gene assigned.
- ATP [cytosol] + H2O [cytosol] + Phosphate [extracellular space] -> ADP [cytosol] + H+ [cytosol] + 2 Phosphate [cytosol]. Phosphate transport via ABC system (EC 3.6.3.27), encoded by HCFLCFEL_01265 or HCFLCFEL_02036 or (HCFLCFEL_02037 and HCFLCFEL_02038) or (HCFLCFEL_02037 and HCFLCFEL_02039).
- Propanoyl phosphate [extracellular space] <-> Propanoyl phosphate [cytosol]. Propanoyl phosphate transport (transport mechanism unknown - evidence from biolog data), no gene assigned.
- ATP [cytosol] + H2O [cytosol] + Proline-histidine-glutamine tripeptide [extracellular space] -> ADP [cytosol] + H+ [cytosol] + Phosphate [cytosol] + Proline-histidine-glutamine tripeptide [cytosol]. Tripeptide Opp3 transport, encoded by HCFLCFEL_00246 and HCFLCFEL_00332 and HCFLCFEL_02565.
- ATP [cytosol] + H2O [cytosol] + L-Proline [extracellular space] -> ADP [cytosol] + H+ [cytosol] + Phosphate [cytosol] + L-Proline [cytosol]. L-proline transport via ABC system, encoded by HCFLCFEL_00051 or HCFLCFEL_01016 or HCFLCFEL_01373 or HCFLCFEL_01586 or (HCFLCFEL_00337 and HCFLCFEL_00338) or (HCFLCFEL_00336 and HCFLCFEL_00337 and HCFLCFEL_00338) or (HCFLCFEL_00369 and HCFLCFEL_00370 and HCFLCFEL_00371 and HCFLCFEL_00372).
- ATP [cytosol] + H2O [cytosol] + Putrescine [extracellular space] -> ADP [cytosol] + H+ [cytosol] + Phosphate [cytosol] + Putrescine [cytosol]. Putrescine transport via ABC system (EC 3.6.3.31), encoded by HCFLCFEL_00264 or HCFLCFEL_03872 or (HCFLCFEL_00265 and HCFLCFEL_03872).
- Agmatine [periplasm] + Putrescine [cytosol] <-> Agmatine [cytosol] + Putrescine [periplasm]. Agmatine/putrescine antiporter (periplasm), no gene assigned.
- ATP [cytosol] + H2O [cytosol] + L-Rhamnose [extracellular space] -> ADP [cytosol] + H+ [cytosol] + Phosphate [cytosol] + L-Rhamnose [cytosol]. L-rhamnose transport (ATP-dependent), encoded by HCFLCFEL_01541 and HCFLCFEL_02564.
- N Ribosylnicotinamide [extracellular space] -> N Ribosylnicotinamide [periplasm]. Nicotinamide riboside transport into periplasm, no gene assigned.
- N Ribosylnicotinamide [periplasm] -> N Ribosylnicotinamide [cytosol]. Nicotinamide riboside transport, encoded by HCFLCFEL_01875.
- Phosphoenolpyruvate [cytosol] + Salicin [extracellular space] -> Pyruvate [cytosol] + Salicin 6-phosphate [cytosol]. Salicin transport via PEP:Pyr PTS, encoded by HCFLCFEL_03399.
- Salicylate [extracellular space] <-> Salicylate [cytosol]. SALCt, no gene assigned.
- ATP [cytosol] + H2O [cytosol] + Serine-glutamine-glycine tripeptide [extracellular space] -> ADP [cytosol] + H+ [cytosol] + Phosphate [cytosol] + Serine-glutamine-glycine tripeptide [cytosol]. Tripeptide transport, encoded by HCFLCFEL_03424 or (HCFLCFEL_00246 and HCFLCFEL_00332 and HCFLCFEL_02565).
- ATP [cytosol] + H2O [cytosol] + L-Serine [periplasm] -> ADP [cytosol] + H+ [cytosol] + Phosphate [cytosol] + L-Serine [cytosol]. L-serine transport via ABC system (periplasm), encoded by HCFLCFEL_02948 and HCFLCFEL_02949 and HCFLCFEL_02950 and HCFLCFEL_02951 and HCFLCFEL_02952.
- H+ [extracellular space] + L-Serine [extracellular space] -> H+ [cytosol] + L-Serine [cytosol]. L serine reversible transport via proton symport, encoded by HCFLCFEL_00601.
- H+ [extracellular space] + Shikimate [extracellular space] -> H+ [cytosol] + Shikimate [cytosol]. SKMt2, encoded by HCFLCFEL_03566.
- ATP [cytosol] + H2O [cytosol] + Iron bound extracellular staphyloferrin B [extracellular space] -> ADP [cytosol] + Fe2+ [cytosol] + H+ [cytosol] + Phosphate [cytosol] + Staphyloferrin B [cytosol]. Siderophore Mediated Iron Acquisition: Staphyloferrin A transport via ABC, encoded by HCFLCFEL_00144 and HCFLCFEL_01784.
- Staphyloferrin B [cytosol] -> Staphyloferrin B [extracellular space]. STFRNBt, encoded by HCFLCFEL_00003.
- ATP [cytosol] + H2O [cytosol] + Iron bound extracellular staphyloferrin A [extracellular space] -> ADP [cytosol] + Fe2+ [cytosol] + H+ [cytosol] + Phosphate [cytosol] + Staphyloferrin A [cytosol]. Siderophore Mediated Iron Acquisition: Staphyloferrin B transport via ABC, encoded by HCFLCFEL_00144.
- ATP [cytosol] + H2O [cytosol] + Staphyloferrin A [cytosol] -> ADP [cytosol] + H+ [cytosol] + Phosphate [cytosol] + Staphyloferrin A [extracellular space]. Siderophore Mediated Iron Acquisition: Staphyloferrin A export, encoded by HCFLCFEL_00144 and HCFLCFEL_01784.
- Staphyloferrin A [cytosol] -> Staphyloferrin A [extracellular space]. STFRNAt, encoded by HCFLCFEL_03813.
- H+ [extracellular space] + Sulfate [extracellular space] -> H+ [cytosol] + Sulfate [cytosol]. Sulfate transport in via proton symport, encoded by HCFLCFEL_00233.
- ATP [cytosol] + H2O [cytosol] + Spermidine [extracellular space] -> ADP [cytosol] + H+ [cytosol] + Phosphate [cytosol] + Spermidine [cytosol]. Spermidine transport via ABC system (EC 3.6.3.31), encoded by HCFLCFEL_03872 or (HCFLCFEL_00265 and HCFLCFEL_03872).
- ATP [cytosol] + H2O [cytosol] + Sucrose [periplasm] -> ADP [cytosol] + H+ [cytosol] + Phosphate [cytosol] + Sucrose [cytosol]. Sucrose ABC transporter (periplasm), encoded by HCFLCFEL_00264 and HCFLCFEL_01929 and HCFLCFEL_01930 and HCFLCFEL_01931.
- Phosphoenolpyruvate [cytosol] + Sucrose [extracellular space] -> Pyruvate [cytosol] + Sucrose 6-phosphate [cytosol]. Sucrose transport via PEP:Pyr PTS, encoded by HCFLCFEL_03399.
- ATP [cytosol] + H2O [cytosol] + Sulfoacetate [extracellular space] -> ADP [cytosol] + H+ [cytosol] + Phosphate [cytosol] + Sulfoacetate [cytosol]. Sulfoacetate transport via ABC system, encoded by HCFLCFEL_00957 and HCFLCFEL_02188.
- ATP [cytosol] + H2O [cytosol] + Sulfate [extracellular space] -> ADP [cytosol] + H+ [cytosol] + Phosphate [cytosol] + Sulfate [cytosol]. Sulfate transport via ABC system (EC 3.6.3.25), encoded by HCFLCFEL_00193 or HCFLCFEL_00264 or HCFLCFEL_03871 or HCFLCFEL_03872.
- ATP [cytosol] + H2O [cytosol] + Taurine [extracellular space] -> ADP [cytosol] + H+ [cytosol] + Phosphate [cytosol] + Taurine [cytosol]. Taurine transport via ABC system (EC 3.6.3.36), encoded by HCFLCFEL_00641 or (HCFLCFEL_00957 and HCFLCFEL_02188) or (HCFLCFEL_02186 and HCFLCFEL_02188) or (HCFLCFEL_02186 and HCFLCFEL_02187 and HCFLCFEL_02188).
- H+ [extracellular space] + Thymidine [extracellular space] -> H+ [cytosol] + Thymidine [cytosol]. Thymidine transport in via proton symport, no gene assigned.
- ATP [cytosol] + H2O [cytosol] + Thiamin [extracellular space] -> ADP [cytosol] + H+ [cytosol] + Phosphate [cytosol] + Thiamin [cytosol]. Thiamine transport via ABC system, encoded by (HCFLCFEL_00011 and HCFLCFEL_03450) or (HCFLCFEL_00011 and HCFLCFEL_00012 and HCFLCFEL_03450).
- H+ [extracellular space] + Thymine [extracellular space] -> H+ [cytosol] + Thymine [cytosol]. Thymine transport inout via proton symport, no gene assigned.
- H+ [extracellular space] + L-Threonine [extracellular space] -> H+ [cytosol] + L-Threonine [cytosol]. L threonine reversible transport via proton symport, encoded by HCFLCFEL_02493.
- ATP [cytosol] + H2O [cytosol] + Trehalose [extracellular space] -> ADP [cytosol] + H+ [cytosol] + Phosphate [cytosol] + Trehalose [cytosol]. Trehalose  transport via ABC system, encoded by (HCFLCFEL_00138 and HCFLCFEL_00364) or (HCFLCFEL_00264 and HCFLCFEL_02927 and HCFLCFEL_03268).
- Phosphoenolpyruvate [cytosol] + Trehalose [extracellular space] -> Pyruvate [cytosol] + Alpha,alpha'-Trehalose 6-phosphate [cytosol]. Trehalose transport via PEP:Pyr PTS (EC 2.7.1.69), encoded by HCFLCFEL_03399.
- ATP [cytosol] + H2O [cytosol] + Thiosulfate [extracellular space] -> ADP [cytosol] + H+ [cytosol] + Phosphate [cytosol] + Thiosulfate [cytosol]. Thiosulfate transport via ABC system (EC 3.6.3.25), encoded by HCFLCFEL_00264 or HCFLCFEL_03871.
- Trithionate [extracellular space] -> Trithionate [periplasm]. Trithionate transport, no gene assigned.
- H+ [extracellular space] + Tetracycline [cytosol] -> H+ [cytosol] + Tetracycline [extracellular space]. Tetracyline/H+ Antiport, encoded by HCFLCFEL_01787.
- H+ [extracellular space] + UMP [extracellular space] -> H+ [cytosol] + UMP [cytosol]. UMP transport in via proton symport, no gene assigned.
- H+ [extracellular space] + Uracil [extracellular space] -> H+ [cytosol] + Uracil [cytosol]. Uracil transport in via proton symport, encoded by HCFLCFEL_00058.
- ATP [cytosol] + H2O [cytosol] + L-Valine [extracellular space] -> ADP [cytosol] + H+ [cytosol] + Phosphate [cytosol] + L-Valine [cytosol]. L-valine transport via ABC system, encoded by HCFLCFEL_00051 or HCFLCFEL_01373 or (HCFLCFEL_03682 and HCFLCFEL_03683).
- ATP [cytosol] + H2O [cytosol] + Xylotriose [extracellular space] -> ADP [cytosol] + H+ [cytosol] + Phosphate [cytosol] + Xylotriose [cytosol]. Xylotriose ABC transport, encoded by HCFLCFEL_00092 and HCFLCFEL_00093.
- ATP [cytosol] + H2O [cytosol] + Xylan (4 backbone units, 1 glcur side chain) [extracellular space] -> ADP [cytosol] + H+ [cytosol] + Phosphate [cytosol] + Xylan (4 backbone units, 1 glcur side chain) [cytosol]. Oligo-xylan ABC transport, encoded by (HCFLCFEL_00092 and HCFLCFEL_00093) or (HCFLCFEL_00246 and HCFLCFEL_00249 and HCFLCFEL_02565).
- ATP [cytosol] + H2O [cytosol] + Xylobiose [extracellular space] -> ADP [cytosol] + H+ [cytosol] + Phosphate [cytosol] + Xylobiose [cytosol]. Xylobiose ABC transport, encoded by HCFLCFEL_00092 and HCFLCFEL_00093.
- ATP [cytosol] + H2O [cytosol] + D-Xylose [extracellular space] -> ADP [cytosol] + H+ [cytosol] + Phosphate [cytosol] + D-Xylose [cytosol]. D-xylose transport via ABC system, encoded by (HCFLCFEL_00092 and HCFLCFEL_00093) or (HCFLCFEL_00246 and HCFLCFEL_00249 and HCFLCFEL_02565) or (HCFLCFEL_01623 and HCFLCFEL_02583 and HCFLCFEL_02584).
- H+ [extracellular space] + D-Xylose [extracellular space] -> H+ [cytosol] + D-Xylose [cytosol]. D-xylose transport in via proton symport, encoded by HCFLCFEL_02560 or HCFLCFEL_02876.
- ATP [cytosol] + H2O [cytosol] + Zinc [extracellular space] -> ADP [cytosol] + H+ [cytosol] + Phosphate [cytosol] + Zinc [cytosol]. Zinc transport via ABC system (EC 3.6.3.5), encoded by HCFLCFEL_00957 or HCFLCFEL_01351 or HCFLCFEL_02383 or HCFLCFEL_02939 or (HCFLCFEL_00524 and HCFLCFEL_02566).
- Folate [extracellular space] -> Folate [cytosol]. Facilitated diffusion, no gene assigned.
- H+ [extracellular space] + L-Lactate [cytosol] -> H+ [cytosol] + (S)-Lactate [extracellular space]. L-lactate transport out via proton symport, no gene assigned.
- R Acetoin [extracellular space] + ATP [cytosol] + H2O [cytosol] -> R Acetoin [cytosol] + ADP [cytosol] + H+ [cytosol] + Phosphate [cytosol]. Acetoin transport via ABC system, encoded by HCFLCFEL_03029 or (HCFLCFEL_00344 and HCFLCFEL_03028 and HCFLCFEL_03152).
- R Acetoin [cytosol] + ATP [cytosol] + H2O [cytosol] -> R Acetoin [extracellular space] + ADP [cytosol] + H+ [cytosol] + Phosphate [cytosol]. Acetoin efflux  via ABC system, encoded by HCFLCFEL_00344 and HCFLCFEL_03028 and HCFLCFEL_03152.
- ATP [cytosol] + Choline [extracellular space] + H2O [cytosol] -> ADP [cytosol] + Choline [cytosol] + H+ [cytosol] + Phosphate [cytosol]. Choline transport via ABC system, encoded by HCFLCFEL_01015 or (HCFLCFEL_01016 and HCFLCFEL_01017) or (HCFLCFEL_00369 and HCFLCFEL_00370 and HCFLCFEL_00371 and HCFLCFEL_00372).
- ATP [cytosol] + Choline [cytosol] + H2O [cytosol] -> ADP [cytosol] + Choline [extracellular space] + H+ [cytosol] + Phosphate [cytosol]. T00114b, encoded by HCFLCFEL_00369 and HCFLCFEL_00370 and HCFLCFEL_00371 and HCFLCFEL_00372.
- Co2+ [cytosol] <-> Co2+ [extracellular space]. Cobalt (Co+2) transport via diffusion (extracellular to cytoplasm), encoded by HCFLCFEL_00319 or HCFLCFEL_01294 or HCFLCFEL_01334.
- ATP [cytosol] + Co2+ [extracellular space] + H2O [cytosol] -> ADP [cytosol] + Co2+ [cytosol] + H+ [cytosol] + Phosphate [cytosol]. Cobalt transport via ABC system, encoded by HCFLCFEL_02364 or HCFLCFEL_02365 or HCFLCFEL_02371 or (HCFLCFEL_00524 and HCFLCFEL_02566).
- ATP [cytosol] + Copper [extracellular space] + H2O [cytosol] -> ADP [cytosol] + Copper [cytosol] + H+ [cytosol] + Phosphate [cytosol]. Copper transport via ABC system (EC 3.6.3.4), encoded by HCFLCFEL_00196 or HCFLCFEL_02422.
- ATP [cytosol] + Copper [cytosol] + H2O [cytosol] -> ADP [cytosol] + Copper [extracellular space] + H+ [cytosol] + Phosphate [cytosol]. Copper export via ATPase (EC 3.6.3.4), encoded by HCFLCFEL_00196 or HCFLCFEL_00198 or HCFLCFEL_01995 or HCFLCFEL_02128 or (HCFLCFEL_00198 and HCFLCFEL_01995).
- ATP [cytosol] + H2O [cytosol] + D-Methionine [extracellular space] -> ADP [cytosol] + H+ [cytosol] + D-Methionine [cytosol] + Phosphate [cytosol]. D-methionine transport via ABC system, encoded by HCFLCFEL_00432 or HCFLCFEL_03138 or HCFLCFEL_03139 or (HCFLCFEL_03138 and HCFLCFEL_03139 and HCFLCFEL_03140).
- H+ [extracellular space] + D-Methionine [cytosol] -> H+ [cytosol] + D-Methionine [extracellular space]. Methionine antiporter, no gene assigned.
- ATP [cytosol] + H2O [cytosol] + Manganese [extracellular space] -> ADP [cytosol] + H+ [cytosol] + Manganese [cytosol] + Phosphate [cytosol]. Manganese transport via ABC system (EC 3.6.3.35), encoded by HCFLCFEL_00641 or HCFLCFEL_01352 or HCFLCFEL_02203 or HCFLCFEL_02383.
- ATP [cytosol] + H2O [cytosol] + Manganese [cytosol] -> ADP [cytosol] + H+ [cytosol] + Manganese [extracellular space] + Phosphate [cytosol]. T0034b (EC 3.6.3.35), encoded by HCFLCFEL_00640 and HCFLCFEL_00642.
- H+ [extracellular space] + Manganese [extracellular space] -> H+ [cytosol] + Manganese [cytosol]. Manganese transport in via proton symport, encoded by HCFLCFEL_00630.
- 2 H+ [extracellular space] + Manganese [cytosol] -> 2 H+ [cytosol] + Manganese [extracellular space]. Mn2t, encoded by HCFLCFEL_03417.
- ATP [cytosol] + H2O [cytosol] + Molybdate [extracellular space] -> ADP [cytosol] + H+ [cytosol] + Molybdate [cytosol] + Phosphate [cytosol]. Molybdate transport via ABC system (EC 3.6.3.29), encoded by HCFLCFEL_01288 or HCFLCFEL_03871 or (HCFLCFEL_00100 and HCFLCFEL_00101 and HCFLCFEL_00102).
- ATP [cytosol] + H2O [cytosol] + Molybdate [cytosol] -> ADP [cytosol] + H+ [cytosol] + Molybdate [extracellular space] + Phosphate [cytosol]. T06232b (EC 3.6.3.29), encoded by HCFLCFEL_00100 and HCFLCFEL_00101 and HCFLCFEL_00102.
- ATP [cytosol] + H2O [cytosol] + D-Ribose [extracellular space] -> ADP [cytosol] + H+ [cytosol] + Phosphate [cytosol] + D-Ribose [cytosol]. D-ribose transport via ABC system (EC 3.6.3.17), encoded by (HCFLCFEL_01536 and HCFLCFEL_03085) or (HCFLCFEL_01622 and HCFLCFEL_03085) or (HCFLCFEL_01623 and HCFLCFEL_03086) or (HCFLCFEL_02301 and HCFLCFEL_03087) or (HCFLCFEL_02537 and HCFLCFEL_03251) or (HCFLCFEL_00264 and HCFLCFEL_02927 and HCFLCFEL_03268) or (HCFLCFEL_01450 and HCFLCFEL_01536 and HCFLCFEL_03085) or (HCFLCFEL_01536 and HCFLCFEL_01621 and HCFLCFEL_03085) or (HCFLCFEL_00027 and HCFLCFEL_00028 and HCFLCFEL_00202 and HCFLCFEL_02060).
- ATP [cytosol] + H2O [cytosol] + D-Ribose [cytosol] -> ADP [cytosol] + H+ [cytosol] + Phosphate [cytosol] + D-Ribose [extracellular space]. D ribose transport out via ABC system, encoded by HCFLCFEL_01450 and HCFLCFEL_01536 and HCFLCFEL_03085.